One subsystem of (+DemandPHBrxns)_Model (EnuhBlaise/Halomonas-elongata-Genome-Scale-Model), a genome-scale metabolic model of an organism or community that the file does not name: 101 reactions and 93 genes.
The model file names no subsystems; reactions are grouped by the subsystem or pathway that their identifiers have in BiGG, VMH, KEGG or MetaCyc, so a group may be only a fragment of its pathway.

1. 2-dehydro-D-gluconate reductase (NADH)
   H+ + Nicotinamide adenine dinucleotide - reduced + 2-Dehydro-D-gluconate -> D-Gluconate + Nicotinamide adenine dinucleotide  (cytosol)
   Genes: fig_6666666_879901_peg_864

2. Gluconokinase, EC 2.7.1.12
   ATP + D-Gluconate -> 6-Phospho-D-gluconate + ADP + H+  (cytosol)
   Genes: fig_6666666_879901_peg_2541

3. 2-dehydro-D-gluconate reductase (NADPH), EC 1.1.1.215
   H+ + Nicotinamide adenine dinucleotide phosphate - reduced + 2-Dehydro-D-gluconate -> D-Gluconate + Nicotinamide adenine dinucleotide phosphate  (cytosol)
   Genes: fig_6666666_879901_peg_864

4. 2hh24dd hydratase
   H2O + 2-Hydroxyhepta-2-4-dienedioate -> 2,4-Dihydroxyhept-2-enedioate  (cytosol)

5. 2,4-dihydroxyhept-2-ene-1,7-dioic acid aldolase, EC 4.1.2.52
   2,4-Dihydroxyhept-2-enedioate -> Pyruvate + Succinic semialdehyde  (cytosol)
   Genes: fig_6666666_879901_peg_3101

6. 2-dehydro-3-deoxy-6-phosphogalactonate aldolase, EC 4.1.2.55
   2-Dehydro-3-deoxy-D-galactonate 6-phosphate <-> Glyceraldehyde 3-phosphate + Pyruvate  (cytosol)
   Genes: fig_6666666_879901_peg_2539

7. Tagatose-bisphosphate aldolase, EC 4.1.2.40
   D-Tagatose 1,6-biphosphate <-> Dihydroxyacetone phosphate + Glyceraldehyde 3-phosphate  (cytosol)

8. Alkaline phosphatase, EC 3.1.3.2
   Dihydroxyacetone phosphate + H2O -> Dihydroxyacetone + Phosphate  (cytosol)
   Genes: fig_6666666_879901_peg_1207

9. Dihydroxyacetone phosphotransferase, EC 2.7.1.121
   Dihydroxyacetone + Phosphoenolpyruvate -> Dihydroxyacetone phosphate + Pyruvate  (cytosol)
   Genes: fig_6666666_879901_peg_1610 and fig_6666666_879901_peg_2955 and fig_6666666_879901_peg_2956

10. Glycerol-3-phosphate dehydrogenase (NADP), EC 1.1.1.94
   Glycerol 3-phosphate + Nicotinamide adenine dinucleotide phosphate <-> Dihydroxyacetone phosphate + H+ + Nicotinamide adenine dinucleotide phosphate - reduced  (cytosol)
   Genes: fig_6666666_879901_peg_474

11. Methylisocitrate lyase, EC 4.1.3.30
   Methylisocitrate <-> Pyruvate + Succinate  (cytosol)
   Genes: fig_6666666_879901_peg_2920

12. 3-oxoacid CoA-transferase (Succinyl-CoA: 3-methylbutanoate)
   Succinyl-CoA + 3-Methylbutanoic acid <-> Succinate + Isovaleryl-CoA  (cytosol)

13. 4-methyl-2-oxopentaoate dehydrogenase (ferredoxin)
   4-Methyl-2-oxopentanoate + Coenzyme A + Ferredoxin (oxidized form 4:2) <-> CO2 + H+ + Isovaleryl-CoA + Ferredoxin (reduced form 4:2)  (cytosol)

14. Arabinose-5-phosphate isomerase, EC 5.3.1.13
   D-Ribulose 5-phosphate <-> D-Arabinose 5-phosphate  (cytosol)
   Genes: fig_6666666_879901_peg_3076 or fig_6666666_879901_peg_3663

15. Alpha-amylase
   1,4-alpha-D-glucan -> Maltohexaose  (cytosol)

16. Maltodextrin glucosidase (maltohexaose), EC 3.2.1.20
   H2O + Maltohexaose -> D-Glucose + Maltopentaose  (cytosol)
   Genes: fig_6666666_879901_peg_2649

17. Maltodextrin glucosidase (maltopentaose), EC 3.2.1.74
   H2O + Maltopentaose -> D-Glucose + Maltotetraose  (cytosol)
   Genes: fig_6666666_879901_peg_2649

18. Maltodextrin glucosidase (maltotetraose)
   H2O + Maltotetraose -> D-Glucose + Maltotriose  (cytosol)
   Genes: fig_6666666_879901_peg_2649

19. Maltodextrin glucosidase (maltotriose), EC 3.2.1.20
   H2O + Maltotriose -> D-Glucose + Maltose  (cytosol)
   Genes: fig_6666666_879901_peg_2649

20. Acetyl-CoA:acetoacetyl-CoA transferase, EC 2.8.3.8
   Acetoacetate + Acetyl-CoA -> Acetoacetyl-CoA + Acetate  (cytosol)
   Genes: fig_6666666_879901_peg_3267

21. N-acetylmuramate 6-phosphate hydrolase, EC 4.2.1.126
   N-acetylmuramate 6-phosphate + H2O -> N-Acetyl-D-glucosamine 6-phosphate + D-Lactate  (cytosol)

22. N-acetylmannosamine 6-phosphate epimerase, EC 5.1.3.9
   N-Acetyl-D-mannosamine 6-phosphate <-> N-Acetyl-D-glucosamine 6-phosphate  (cytosol)

23. Adenosine hydrolase, EC 3.2.2.8
   Adenosine + H2O -> Adenine + D-Ribose  (cytosol)
   Genes: fig_6666666_879901_peg_164

24. Ribokinase, EC 2.7.1.15
   ATP + D-Ribose -> ADP + H+ + Alpha-D-Ribose 5-phosphate  (cytosol)
   Genes: fig_6666666_879901_peg_165

25. Phosphopentomutase, EC 5.4.2, 5.4.2.2, 5.4.2.7
   Alpha-D-Ribose 1-phosphate <-> Alpha-D-Ribose 5-phosphate  (cytosol)
   Genes: fig_6666666_879901_peg_2211

26. Alcohol dehydrogenase (glycerol), EC 1.1.1.72
   D-Glyceraldehyde + H+ + Nicotinamide adenine dinucleotide - reduced <-> Glycerol + Nicotinamide adenine dinucleotide  (cytosol)
   Genes: fig_6666666_879901_peg_1223 or fig_6666666_879901_peg_428

27. Glycerol kinase, EC 2.7.1.30
   ATP + Glycerol -> ADP + Glycerol 3-phosphate + H+  (cytosol)
   Genes: fig_6666666_879901_peg_13

28. Alcohol dehydrogenase (butanol), EC 1.1.1, 1.1.1.-
   Nicotinamide adenine dinucleotide + Butanol <-> Butanal + H+ + Nicotinamide adenine dinucleotide - reduced  (cytosol)
   Genes: fig_6666666_879901_peg_1223

29. Aldehyde dehydrogenase (butanal, NAD)
   Butanal + H2O + Nicotinamide adenine dinucleotide -> Butyrate (n-C4:0) + 2 H+ + Nicotinamide adenine dinucleotide - reduced  (cytosol)
   Genes: fig_6666666_879901_peg_3013

30. Acetyl-CoA:butyrate-CoA transferase, EC 2.8.3.8
   Acetyl-CoA + Butyrate (n-C4:0) -> Acetate + Butanoyl-CoA  (cytosol)
   Genes: fig_6666666_879901_peg_2884 or fig_6666666_879901_peg_3267

31. Fatty acid oxidation (Butanoyl-CoA )
   Butanoyl-CoA + Flavin adenine dinucleotide oxidized + H2O + Nicotinamide adenine dinucleotide -> Acetoacetyl-CoA + Flavin adenine dinucleotide reduced + H+ + Nicotinamide adenine dinucleotide - reduced  (cytosol)
   Genes: fig_6666666_879901_peg_3738

32. Aldehyde dehydrogenase (phenylacetaldehyde, NAD), EC 1.2.1.5
   H2O + Nicotinamide adenine dinucleotide + Phenylacetaldehyde <-> 2 H+ + Nicotinamide adenine dinucleotide - reduced + Phenylacetic acid  (cytosol)
   Genes: fig_6666666_879901_peg_1084 or fig_6666666_879901_peg_1484 or fig_6666666_879901_peg_484

33. Aldehyde dehydrogenase (propanal, NADP)
   H2O + Nicotinamide adenine dinucleotide phosphate + Propanal -> 2 H+ + Nicotinamide adenine dinucleotide phosphate - reduced + Propionate (n-C3:0)  (cytosol)
   Genes: fig_6666666_879901_peg_2631 or fig_6666666_879901_peg_957

34. Acetate-CoA ligase (ADP-forming), EC 6.2.1.13
   ATP + Coenzyme A + Propionate (n-C3:0) -> ADP + Phosphate + Propanoyl-CoA  (cytosol)
   Genes: fig_6666666_879901_peg_2782

35. 2-methylcitrate synthase, EC 2.3.3.5
   H2O + Oxaloacetate + Propanoyl-CoA -> 2-Methylcitrate + Coenzyme A + H+  (cytosol)
   Genes: fig_6666666_879901_peg_2919

36. 2-methylcitrate dehydratase, EC 4.2.1.79
   2-Methylcitrate -> Cis-2-Methylaconitate + H2O  (cytosol)
   Genes: fig_6666666_879901_peg_2918

37. 2-methylisocitrate dehydratase, EC 4.2.1.99
   Cis-2-Methylaconitate + H2O <-> Methylisocitrate  (cytosol)
   Genes: fig_6666666_879901_peg_2298 or fig_6666666_879901_peg_388

38. Phosphate acetyltransferase, EC 2.3.1.8
   Phosphate + Propanoyl-CoA -> Coenzyme A + Propanoyl phosphate  (cytosol)
   Genes: fig_6666666_879901_peg_2226

39. Propionate kinase, EC 2.7.2.15
   ADP + Propanoyl phosphate <-> ATP + Propionate (n-C3:0)  (cytosol)

40. Allantoate amidohydrolase, EC 3.5.3.9
   Allantoate + 2 H+ + 2 H2O -> CO2 + 2 Ammonium + (-)-Ureidoglycolate  (cytosol)
   Genes: fig_6666666_879901_peg_573

41. N-acetyl-D-mannosamine kinase, EC 2.7.1.60
   N-Acetyl-D-mannosamine + ATP -> N-Acetyl-D-mannosamine 6-phosphate + ADP + H+  (cytosol)
   Genes: fig_6666666_879901_peg_850

42. L-fucose isomerase, EC 5.3.1.3
   D Arabinose <-> D-Ribulose  (cytosol)
   Genes: fig_6666666_879901_peg_2469

43. L-arabinose isomerase, EC 5.3.1.4
   L-Arabinose <-> L-Ribulose  (cytosol)

44. L-ribulokinase (L-ribulose), EC 2.7.1.16
   ATP + L-Ribulose -> ADP + H+ + L-Ribulose 5-phosphate  (cytosol)
   Genes: fig_6666666_879901_peg_1805

45. L-ribulose-phosphate 4-epimerase, EC 5.1.3.4
   L-Ribulose 5-phosphate <-> D-Xylulose 5-phosphate  (cytosol)
   Genes: fig_6666666_879901_peg_1090 or fig_6666666_879901_peg_99

46. Arginine deiminase, EC 3.5.3.6
   L-Arginine + H2O -> L-Citrulline + Ammonium  (cytosol)
   Genes: fig_6666666_879901_peg_3913

47. 3,5-cyclic-nucleotide phosphodiesterase
   H2O + Cyclic diguanosine monophosphate -> H+ + 5-Phosphoguanylyl(3->5)guanosine  (cytosol)
   Genes: fig_6666666_879901_peg_1544 or fig_6666666_879901_peg_2443 or fig_6666666_879901_peg_2588 or fig_6666666_879901_peg_4035

48. Cytidine hydrolase, EC 3.2.2.8
   Cytidine + H2O -> Cytosine + D-Ribose  (cytosol)
   Genes: fig_6666666_879901_peg_164

49. Diacetylchitobiose-6-phosphate hydrolase
   Diacetylchitobiose-6-phosphate + H2O -> N-Acetyl-D-glucosamine + N-Acetyl-D-glucosamine 6-phosphate  (cytosol)

50. Beta-fructofuranosidase, EC 3.2.1.26
   H2O + Sucrose 6-phosphate -> D-Fructose + D-Glucose 6-phosphate  (cytosol)
   Genes: fig_6666666_879901_peg_3765

51. Hexokinase (D-fructose:ATP), EC 2.7.1.4
   ATP + D-Fructose -> ADP + D-Fructose 6-phosphate + H+  (cytosol)
   Genes: fig_6666666_879901_peg_2706

52. Mannitol-1-phosphate 5-dehydrogenase, EC 1.1.1.17
   D-Mannitol 1-phosphate + Nicotinamide adenine dinucleotide <-> D-Fructose 6-phosphate + H+ + Nicotinamide adenine dinucleotide - reduced  (cytosol)

53. Phosphoglucomutase, EC 5.4.2.5
   D-Glucose 1-phosphate <-> D-Glucose 6-phosphate  (cytosol)
   Genes: fig_6666666_879901_peg_860 or fig_6666666_879901_peg_867

54. Formyl-CoA Transferase, EC 2.8.3.16
   Formyl-CoA + Oxalate <-> Formate + Oxalyl-CoA  (cytosol)
   Genes: fig_6666666_879901_peg_828

55. Fructose-1-phosphate kinase, EC 2.7.1.56
   ATP + D-Fructose 1-phosphate -> ADP + D-Fructose 1,6-bisphosphate + H+  (cytosol)
   Genes: fig_6666666_879901_peg_2629

56. Glycerol-2-phosphate phosphatase, EC 3.1.3.19
   Glycerol 2-phosphate + H2O -> Glycerol + Phosphate  (cytosol)
   Genes: fig_6666666_879901_peg_1408 or fig_6666666_879901_peg_2887

57. Galactarate dehydratase, EC 4.2.1.42
   D-Galactarate -> 5-Dehydro-4-deoxy-D-glucarate + H2O  (cytosol)
   Genes: fig_6666666_879901_peg_482

58. 5-dehydro-4-deoxyglucarate aldolase, EC 4.1.2.20
   5-Dehydro-4-deoxy-D-glucarate -> 2-Hydroxy-3-oxopropanoate + Pyruvate  (cytosol)
   Genes: fig_6666666_879901_peg_3101

59. Hydroxypyruvate isomerase, EC 5.3.1.22
   Hydroxypyruvate <-> 2-Hydroxy-3-oxopropanoate  (cytosol)
   Genes: fig_6666666_879901_peg_1165

60. Tartronate semialdehyde reductase, EC 1.1.1.60
   2-Hydroxy-3-oxopropanoate + H+ + Nicotinamide adenine dinucleotide - reduced <-> (R)-Glycerate + Nicotinamide adenine dinucleotide  (cytosol)
   Genes: fig_6666666_879901_peg_1164 or fig_6666666_879901_peg_1485 or fig_6666666_879901_peg_1640

61. Galactonate dehydratase, EC 4.2.1.6
   D-Galactonate -> 2-Dehydro-3-deoxy-D-galactonate + H2O  (cytosol)
   Genes: fig_6666666_879901_peg_2538 or fig_6666666_879901_peg_2539

62. 2-dehydro-3-deoxygalactonokinase, EC 2.7.1.58
   2-Dehydro-3-deoxy-D-galactonate + ATP -> 2-Dehydro-3-deoxy-D-galactonate 6-phosphate + ADP + H+  (cytosol)
   Genes: fig_6666666_879901_peg_2540

63. Aldose-1-epimerase, EC 5.1.3.3
   Beta D-Galactose -> D-Galactose  (periplasm)
   Genes: fig_6666666_879901_peg_1678

64. Glucarate dehydratase, EC 4.2.1.40
   D-Glucarate -> 5-Dehydro-4-deoxy-D-glucarate + H2O  (cytosol)
   Genes: fig_6666666_879901_peg_483

65. Galactitol-1-phosphate dehydrogenase, EC 1.1.1.251, 1.1.1.
   Galactitol 1-phosphate + Nicotinamide adenine dinucleotide <-> H+ + Nicotinamide adenine dinucleotide - reduced + D-Tagatose 6-phosphate  (cytosol)
   Genes: fig_6666666_879901_peg_3980 or fig_6666666_879901_peg_843

66. Phosphofructokinase, EC 2.7.1.56
   ATP + D-Tagatose 6-phosphate -> ADP + H+ + D-Tagatose 1,6-biphosphate  (cytosol)

67. Hydroxypyruvate reductase (NADH), EC 1.1.1.81
   H+ + Hydroxypyruvate + Nicotinamide adenine dinucleotide - reduced -> (R)-Glycerate + Nicotinamide adenine dinucleotide  (cytosol)
   Genes: fig_6666666_879901_peg_166 or fig_6666666_879901_peg_2660 or fig_6666666_879901_peg_864

68. Hydroxypyruvate reductase (NADPH), EC 1.1.1.81
   H+ + Hydroxypyruvate + Nicotinamide adenine dinucleotide phosphate - reduced -> (R)-Glycerate + Nicotinamide adenine dinucleotide phosphate  (cytosol)
   Genes: fig_6666666_879901_peg_2660 or fig_6666666_879901_peg_864

69. Acetyl-CoA:hexanoate-CoA transferase, EC 2.8.3.8
   Acetyl-CoA + Hexanoate (n-C6:0) -> Acetate + Hexanoyl-CoA (n-C6:0CoA)  (cytosol)
   Genes: fig_6666666_879901_peg_2884 or fig_6666666_879901_peg_3267

70. Ketoinositol reductase
   Myo-Inositol + Nicotinamide adenine dinucleotide phosphate <-> H+ + Nicotinamide adenine dinucleotide phosphate - reduced + 2-Inosose  (cytosol)
   Genes: fig_6666666_879901_peg_3086

71. B-galactosidase, EC 3.2.1.23
   H2O + Lactose -> D-Galactose + D-Glucose  (cytosol)
   Genes: fig_6666666_879901_peg_413

72. Galactokinase, EC 2.7.1.6
   ATP + D-Galactose <-> ADP + Alpha-D-Galactose 1-phosphate + H+  (cytosol)

73. UDPglucose--hexose-1-phosphate uridylyltransferase, EC 2.7.7.12
   Alpha-D-Galactose 1-phosphate + UDPglucose <-> D-Glucose 1-phosphate + UDPgalactose  (cytosol)

74. UDPglucose 4-epimerase, EC 5.1.3.2
   UDPglucose <-> UDPgalactose  (cytosol)
   Genes: fig_6666666_879901_peg_2750 or fig_6666666_879901_peg_490 or fig_6666666_879901_peg_597

75. Lactaldehyde dehydrogenase, EC 1.2.1.22
   H2O + L-Lactaldehyde + Nicotinamide adenine dinucleotide -> 2 H+ + L-Lactate + Nicotinamide adenine dinucleotide - reduced  (cytosol)
   Genes: fig_6666666_879901_peg_3013 or fig_6666666_879901_peg_3100 or fig_6666666_879901_peg_3687 or fig_6666666_879901_peg_428

76. Lacaldehyde reductase (S-propane-1,2-diol forming), EC 1.1.1.77
   H+ + L-Lactaldehyde + Nicotinamide adenine dinucleotide - reduced <-> (S)-Propane-1,2-diol + Nicotinamide adenine dinucleotide  (cytosol)

77. Malate decarboxylating oxidoreductase (decarboxylating), EC 1.1.1.83
   D-Malate + Nicotinamide adenine dinucleotide -> CO2 + Nicotinamide adenine dinucleotide - reduced + Pyruvate  (cytosol)
   Genes: fig_6666666_879901_peg_1203

78. Mannonate oxidoreductase, EC 1.1.1.57
   D-Mannonate + Nicotinamide adenine dinucleotide <-> D-Fructuronate + H+ + Nicotinamide adenine dinucleotide - reduced  (cytosol)
   Genes: fig_6666666_879901_peg_847

79. Maltodextrin glucosidase (maltoheptaose), EC 3.2.1.20
   H2O + Maltoheptaose -> D-Glucose + Maltohexaose  (cytosol)
   Genes: fig_6666666_879901_peg_2649

80. D-mannonate hydrolyase, EC 4.2.1.8
   D-Mannonate -> 2-Dehydro-3-deoxy-D-gluconate + H2O  (cytosol)
   Genes: fig_6666666_879901_peg_848

81. Phosphoglycolate phosphatase, EC 3.1.3.18
   2-Phosphoglycolate + H2O -> Glycolate + Phosphate  (cytosol)
   Genes: fig_6666666_879901_peg_339 or fig_6666666_879901_peg_520

82. Glycolate oxidase
   Glycolate + Ubiquinone-8 -> Glyoxylate + Ubiquinol-8  (cytosol)
   Genes: fig_6666666_879901_peg_1182 or (fig_6666666_879901_peg_1182 and fig_6666666_879901_peg_1183) or (fig_6666666_879901_peg_1182 and fig_6666666_879901_peg_1183 and fig_6666666_879901_peg_1184)

83. Glycolate oxidase
   Glycolate + Menaquinone 8 -> Glyoxylate + Menaquinol 8  (cytosol)
   Genes: fig_6666666_879901_peg_1182 or fig_6666666_879901_peg_3206 or (fig_6666666_879901_peg_1182 and fig_6666666_879901_peg_1183) or (fig_6666666_879901_peg_1182 and fig_6666666_879901_peg_1183 and fig_6666666_879901_peg_1184)

84. Glycolate oxidase
   2-Demethylmenaquinone 8 + Glycolate -> 2-Demethylmenaquinol 8 + Glyoxylate  (cytosol)
   Genes: fig_6666666_879901_peg_1182 or (fig_6666666_879901_peg_1182 and fig_6666666_879901_peg_1183) or (fig_6666666_879901_peg_1182 and fig_6666666_879901_peg_1183 and fig_6666666_879901_peg_1184)

85. Phosphomannomutase, EC 5.4.2.8
   D-Mannose 1-phosphate <-> D-Mannose 6-phosphate  (cytosol)
   Genes: fig_6666666_879901_peg_2285

86. Phosphopentomutase 2 (deoxyribose), EC 5.4.2.7
   2-Deoxy-D-ribose 1-phosphate <-> 2-Deoxy-D-ribose 5-phosphate  (cytosol)
   Genes: fig_6666666_879901_peg_2211

87. Deoxyribose-phosphate aldolase, EC 4.1.2.4
   2-Deoxy-D-ribose 5-phosphate -> Acetaldehyde + Glyceraldehyde 3-phosphate  (cytosol)
   Genes: fig_6666666_879901_peg_2213

88. Aldehyde dehydrogenase (acetaldehyde, NAD), EC 1.2.1.5
   Acetaldehyde + H2O + Nicotinamide adenine dinucleotide -> Acetate + 2 H+ + Nicotinamide adenine dinucleotide - reduced  (cytosol)
   Genes: fig_6666666_879901_peg_1484 or fig_6666666_879901_peg_2631 or fig_6666666_879901_peg_3013 or fig_6666666_879901_peg_3225 or fig_6666666_879901_peg_3687 or fig_6666666_879901_peg_4076 or fig_6666666_879901_peg_566 or fig_6666666_879901_peg_582 or fig_6666666_879901_peg_957

89. Aldehyde dehydrogenase (acetaldehyde, NADP), EC 1.2.1.5
   Acetaldehyde + H2O + Nicotinamide adenine dinucleotide phosphate -> Acetate + 2 H+ + Nicotinamide adenine dinucleotide phosphate - reduced  (cytosol)
   Genes: fig_6666666_879901_peg_2631 or fig_6666666_879901_peg_957

90. Sucrose hydrolyzing enzyme, EC 3.2.1.48
   H2O + Sucrose -> D-Fructose + D-Glucose  (cytosol)
   Genes: fig_6666666_879901_peg_2649 or fig_6666666_879901_peg_3765

91. Taurine dioxygenase, EC 1.14.11.17
   2-Oxoglutarate + O2 + Taurine -> Aminoacetaldehyde + CO2 + H+ + Sulfite + Succinate  (cytosol)

92. Trehalose-6-phosphate hydrolase, EC 3.2.1.93
   H2O + Alpha,alpha'-Trehalose 6-phosphate -> D-Glucose 6-phosphate + D-Glucose  (cytosol)

93. Alpha,alpha-trehalase, EC 3.2.1.28
   H2O + Trehalose -> 2 D-Glucose  (cytosol)

94. UDP-D-glucuronate pyrophosphohydrolase (periplasm)
   H2O + UDP-D-glucuronate -> D-Glucuronate 1-phosphate + 2 H+ + UMP  (periplasm)

95. Uridine hydrolase, EC 3.2.2.3
   H2O + Uridine -> D-Ribose + Uracil  (cytosol)
   Genes: fig_6666666_879901_peg_164

96. Xylose isomerase, EC 5.3.1.5
   D-Xylose <-> D-Xylulose  (cytosol)

97. Xylulokinase, EC 2.7.1.17
   ATP + D-Xylulose -> ADP + H+ + D-Xylulose 5-phosphate  (cytosol)
   Genes: fig_6666666_879901_peg_335 or fig_6666666_879901_peg_411

98. Gamma-glutamyl-gamma aminobutyric acid dehydrogenase, EC 1.2.1.-
   Gamma-glutamyl-gamma-butyraldehyde + H2O + Nicotinamide adenine dinucleotide phosphate <-> Gamma-glutamyl-gamma aminobutyric acid + 2 H+ + Nicotinamide adenine dinucleotide phosphate - reduced  (cytosol)
   Genes: fig_6666666_879901_peg_3225 or fig_6666666_879901_peg_3687

99. Gamma-glutamyl-gamma-aminobutyric acid hydrolase, EC 3.5.1.94
   Gamma-glutamyl-gamma aminobutyric acid + H2O -> 4-Aminobutanoate + L-Glutamate  (cytosol)
   Genes: fig_6666666_879901_peg_3689

100. Gamma glutamyl putrescine synthase, EC 6.3.1.11
   ATP + L-Glutamate + Putrescine -> ADP + Gamma-glutamyl-putrescine + H+ + Phosphate  (cytosol)
   Genes: fig_6666666_879901_peg_3690

101. Gamma glutamyl putrescine oxidase
   Gamma-glutamyl-putrescine + H2O + O2 -> Gamma-glutamyl-gamma-butyraldehyde + Hydrogen peroxide + Ammonium  (cytosol)
   Genes: fig_6666666_879901_peg_3700

Subsystem: Alternate Carbon Metabolism